AGORA2 Escherichia coli p0305293 9: Transport, periplasmatic (part 5 of 6)
Organism: Escherichia coli p0305293 9
1143 reactions.

763. Menaquinone 8 diffusion extracellular to periplasm (MQN8tex)
   Menaquinone 8 [extracellular space] ⇌ Menaquinone 8 [periplasm]

764. Mn2+ diffusion extracellular to periplasm (MN2tex)
   Mn2+ [extracellular space] ⇌ Mn2+ [periplasm]

765. manganese transport in via proton symport, periplasmatic (MNt2pp)
   proton [periplasm] + Mn2+ [periplasm] → proton [cytosol] + Mn2+ [cytosol]

766. D-Mannitol diffusion extracellular to periplasm (MNLtex)
   D-Mannitol [extracellular space] ⇌ D-Mannitol [periplasm]

767. mannitol transport via PEP:Pyr PTS, periplasmatic (MNLptspp)
   D-Mannitol [periplasm] + Phosphoenolpyruvate [cytosol] → D-Mannitol 1-phosphate [cytosol] + Pyruvate [cytosol]

768. 3-(n-Morpholino)Propanesulfonic Acid diffusion extracellular to periplasm (MOPStex)
   3-(n-Morpholino)Propanesulfonic Acid [extracellular space] ⇌ 3-(n-Morpholino)Propanesulfonic Acid [periplasm]

769. MOPS transport via ABC system, periplasmatic (MOPSabcpp)
   ATP [cytosol] + Water [cytosol] + 3-(n-Morpholino)Propanesulfonic Acid [periplasm] → ADP [cytosol] + proton [cytosol] + 3-(n-Morpholino)Propanesulfonic Acid [cytosol] + hydrogenphosphate [cytosol]

770. Menaquinone 7 secretion, periplasmatic (MQN7tepp)
   Menaquinone 7 [cytosol] → Menaquinone 7 [periplasm]

771. Menaquinone 7 diffusion extracellular to periplasm (MQN7tex)
   Menaquinone 7 [extracellular space] ⇌ Menaquinone 7 [periplasm]

772. Morphine 3-Glucuronide diffusion extracellular to periplasm (MRPHN_3GLCtex)
   Morphine 3-Glucuronide [extracellular space] ⇌ Morphine 3-Glucuronide [periplasm]

773. Glucuronate transport in via proton symport Morphine 3-Glucuronide, periplasmatic (MRPHN_3GLCt2pp)
   proton [periplasm] + Morphine 3-Glucuronide [periplasm] → proton [cytosol] + Morphine 3-Glucuronide [cytosol]

774. Morphine 6-Glucuronide diffusion extracellular to periplasm (MRPHN_6GLCtex)
   Morphine 6-Glucuronide [extracellular space] ⇌ Morphine 6-Glucuronide [periplasm]

775. Glucuronate transport in via proton symport Morphine 6-Glucuronide, periplasmatic (MRPHN_6GLCt2pp)
   proton [periplasm] + Morphine 6-Glucuronide [periplasm] → proton [cytosol] + Morphine 6-Glucuronide [cytosol]

776. beta-glucuronidase reaction product export Morphine, periplasmatic (MRPHNtepp)
   Morphine [cytosol] → Morphine [periplasm]

777. Morphine diffusion extracellular to periplasm (MRPHNtex)
   Morphine [extracellular space] ⇌ Morphine [periplasm]

778. methanesulfonate diffusion extracellular to periplasm (MSO3tex)
   methanesulfonate [extracellular space] ⇌ methanesulfonate [periplasm]

779. methanesulfonate transport via ABC system (periplasm), periplasmatic (MSO3abcpp)
   ATP [cytosol] + Water [cytosol] + methanesulfonate [periplasm] → ADP [cytosol] + proton [cytosol] + methanesulfonate [cytosol] + hydrogenphosphate [cytosol]

780. Transport of Thf, Extracellular , periplasmatic (MTHFTepp)
   5-Methyltetrahydrofolate [cytosol] → 5-Methyltetrahydrofolate [periplasm]

781. Metronidazole Beta-D-Glucuronide diffusion extracellular to periplasm (MTZ_GLCtex)
   Metronidazole Beta-D-Glucuronide [extracellular space] ⇌ Metronidazole Beta-D-Glucuronide [periplasm]

782. Glucuronate transport in via proton symport Metronidazole Beta-D-Glucuronide, periplasmatic (MTZ_GLCt2pp)
   proton [periplasm] + Metronidazole Beta-D-Glucuronide [periplasm] → proton [cytosol] + Metronidazole Beta-D-Glucuronide [cytosol]

783. beta-glucuronidase reaction product export Metronidazole, periplasmatic (MTZtepp)
   Metronidazole [cytosol] → Metronidazole [periplasm]

784. Metronidazole diffusion extracellular to periplasm (MTZtex)
   Metronidazole [extracellular space] ⇌ Metronidazole [periplasm]

785. Sodium diffusion extracellular to periplasm (NA1tex)
   Sodium [extracellular space] ⇌ Sodium [periplasm]

786. Nicotinic acid transport by proton symport reversible, periplasmatic (NACt2rpp)
   proton [cytosol] + Nicotinate [cytosol] ⇌ proton [periplasm] + Nicotinate [periplasm]

787. Nicotinate diffusion extracellular to periplasm (NACtex)
   Nicotinate [extracellular space] ⇌ Nicotinate [periplasm]

788. Sodium Proton Antiporter (H:Na Is 1:1), periplasmatic (NAt3_1pp)
   proton [periplasm] + Sodium [cytosol] ⇌ proton [cytosol] + Sodium [periplasm]

789. Nicotinamide transport by proton symport reversible, periplasmatic (NCAMt2rpp)
   proton [cytosol] + Nicotinamide [cytosol] ⇌ proton [periplasm] + Nicotinamide [periplasm]

790. Nicotinamide diffusion extracellular to periplasm (NCAMtex)
   Nicotinamide [extracellular space] ⇌ Nicotinamide [periplasm]

791. Nitrosochloramphenicol diffusion extracellular to periplasm (NCHLPHNCLtex)
   Nitrosochloramphenicol [extracellular space] ⇌ Nitrosochloramphenicol [periplasm]

792. Transport of Ammonium ion, periplasmatic (NH4tbpp)
   Ammonium [periplasm] ⇌ Ammonium [cytosol]

793. Ammonium diffusion extracellular to periplasm (NH4tex)
   Ammonium [extracellular space] ⇌ Ammonium [periplasm]

794. NMN diffusion extracellular to periplasm (NMNtex)
   NMN [extracellular space] ⇌ NMN [periplasm]

795. NMN permease, periplasmatic (NMNPpp)
   NMN [periplasm] → NMN [cytosol]

796. Nitrite diffusion extracellular to periplasm (NO2tex)
   Nitrite [extracellular space] ⇌ Nitrite [periplasm]

797. nitrite transport in via proton symport, irreversible, periplasmatic (NO2t2pp)
   proton [periplasm] + Nitrite [periplasm] → proton [cytosol] + Nitrite [cytosol]

798. nitrate transport in via nitrite antiport, periplasmatic (NO3t7pp)
   Nitrite [cytosol] + Nitrate [periplasm] → Nitrite [periplasm] + Nitrate [cytosol]

799. Nitrate diffusion extracellular to periplasm (NO3tex)
   Nitrate [extracellular space] ⇌ Nitrate [periplasm]

800. nitrate transport via ABC system, periplasmatic (NO3abcpp), EC 3.6.3.26
   ATP [cytosol] + Water [cytosol] + Nitrate [periplasm] → ADP [cytosol] + proton [cytosol] + Nitrate [cytosol] + hydrogenphosphate [cytosol]

801. Nisoldipine (M5) Glucuronide diffusion extracellular to periplasm (NSLDP_M5_GLCtex)
   Nisoldipine (M5) Glucuronide [extracellular space] ⇌ Nisoldipine (M5) Glucuronide [periplasm]

802. Glucuronate transport in via proton symport Nisoldipine (M5) Glucuronide, periplasmatic (NSLDP_M5_GLCt2pp)
   proton [periplasm] + Nisoldipine (M5) Glucuronide [periplasm] → proton [cytosol] + Nisoldipine (M5) Glucuronide [cytosol]

803. beta-glucuronidase reaction product export Nisoldipine (M5), periplasmatic (NSLDP_M5tepp)
   Nisoldipine (M5) [cytosol] → Nisoldipine (M5) [periplasm]

804. Nisoldipine (M5) diffusion extracellular to periplasm (NSLDP_M5tex)
   Nisoldipine (M5) [extracellular space] ⇌ Nisoldipine (M5) [periplasm]

805. Norverapamil Glucuronide diffusion extracellular to periplasm (NVERP_GLCtex)
   Norverapamil Glucuronide [extracellular space] ⇌ Norverapamil Glucuronide [periplasm]

806. Glucuronate transport in via proton symport Norverapamil Glucuronide, periplasmatic (NVERP_GLCt2pp)
   proton [periplasm] + Norverapamil Glucuronide [periplasm] → proton [cytosol] + Norverapamil Glucuronide [cytosol]

807. Norverapamil diffusion extracellular to periplasm (NVERPtex)
   Norverapamil [extracellular space] ⇌ Norverapamil [periplasm]

808. Nitrazepam, Benzalin, Neozepam diffusion extracellular to periplasm (NZPtex)
   Nitrazepam, Benzalin, Neozepam [extracellular space] ⇌ Nitrazepam, Benzalin, Neozepam [periplasm]

809. N-Hydroxylated Phenacetin Glucuronide diffusion extracellular to periplasm (N_OH_PHTN_GLCtex)
   N-Hydroxylated Phenacetin Glucuronide [extracellular space] ⇌ N-Hydroxylated Phenacetin Glucuronide [periplasm]

810. Glucuronate transport in via proton symport N-Hydroxylated Phenacetin Glucuronide, periplasmatic (N_OH_PHTN_GLCt2pp)
   N-Hydroxylated Phenacetin Glucuronide [periplasm] + proton [periplasm] → N-Hydroxylated Phenacetin Glucuronide [cytosol] + proton [cytosol]

811. beta-glucuronidase reaction product export N-Hydroxylated Phenacetin, periplasmatic (N_OH_PHTNtepp)
   N-Hydroxylated Phenacetin [cytosol] → N-Hydroxylated Phenacetin [periplasm]

812. N-Hydroxylated Phenacetin diffusion extracellular to periplasm (N_OH_PHTNtex)
   N-Hydroxylated Phenacetin [extracellular space] ⇌ N-Hydroxylated Phenacetin [periplasm]

813. O2 transport in via diffusion, periplasmatic (O2t5ipp)
   O2 [periplasm] → O2 [cytosol]

814. O2 diffusion extracellular to periplasm (O2tex)
   O2 [extracellular space] ⇌ O2 [periplasm]

815. octadecanoate (n-C18:0) diffusion extracellular to periplasm (OCDCAtex)
   octadecanoate (n-C18:0) [extracellular space] ⇌ octadecanoate (n-C18:0) [periplasm]

816. Octadecanoate transport via proton symport, periplasmatic (OCDCAt2pp)
   proton [periplasm] + octadecanoate (n-C18:0) [periplasm] → proton [cytosol] + octadecanoate (n-C18:0) [cytosol]

817. O-Desmethylepigalantamine Glucuronide diffusion extracellular to periplasm (ODSM_EGLTMN_GLCtex)
   O-Desmethylepigalantamine Glucuronide [extracellular space] ⇌ O-Desmethylepigalantamine Glucuronide [periplasm]

818. Glucuronate transport in via proton symport O-Desmethylepigalantamine Glucuronide, periplasmatic (ODSM_EGLTMN_GLCt2pp)
   proton [periplasm] + O-Desmethylepigalantamine Glucuronide [periplasm] → proton [cytosol] + O-Desmethylepigalantamine Glucuronide [cytosol]

819. beta-glucuronidase reaction product export O-Desmethylepigalantamine, periplasmatic (ODSM_EGLTMNtepp)
   O-Desmethylepigalantamine [cytosol] → O-Desmethylepigalantamine [periplasm]

820. O-Desmethylepigalantamine diffusion extracellular to periplasm (ODSM_EGLTMNtex)
   O-Desmethylepigalantamine [extracellular space] ⇌ O-Desmethylepigalantamine [periplasm]

821. O-Desmethylgalantamine Glucuronide diffusion extracellular to periplasm (ODSM_GLTMN_GLCtex)
   O-Desmethylgalantamine Glucuronide [extracellular space] ⇌ O-Desmethylgalantamine Glucuronide [periplasm]

822. Glucuronate transport in via proton symport O-Desmethylgalantamine Glucuronide, periplasmatic (ODSM_GLTMN_GLCt2pp)
   proton [periplasm] + O-Desmethylgalantamine Glucuronide [periplasm] → proton [cytosol] + O-Desmethylgalantamine Glucuronide [cytosol]

823. beta-glucuronidase reaction product export O-Desmethylgalantamine, periplasmatic (ODSM_GLTMNtepp)
   O-Desmethylgalantamine [cytosol] → O-Desmethylgalantamine [periplasm]

824. O-Desmethylgalantamine diffusion extracellular to periplasm (ODSM_GLTMNtex)
   O-Desmethylgalantamine [extracellular space] ⇌ O-Desmethylgalantamine [periplasm]

825. Etravarine Monohydroxylated Glucuronide (M7) diffusion extracellular to periplasm (OH_ETR_GLCtex)
   Etravarine Monohydroxylated Glucuronide (M7) [extracellular space] ⇌ Etravarine Monohydroxylated Glucuronide (M7) [periplasm]

826. Glucuronate transport in via proton symport Etravarine Monohydroxylated Glucuronide (M7), periplasmatic (OH_ETR_GLCt2pp)
   proton [periplasm] + Etravarine Monohydroxylated Glucuronide (M7) [periplasm] → proton [cytosol] + Etravarine Monohydroxylated Glucuronide (M7) [cytosol]

827. beta-glucuronidase reaction product export Etravarine Monohydroxylated (M1  M2  M3), periplasmatic (OH_ETRtepp)
   Etravarine Monohydroxylated (M1, M2, M3) [cytosol] → Etravarine Monohydroxylated (M1, M2, M3) [periplasm]

828. Etravarine Monohydroxylated (M1, M2, M3) diffusion extracellular to periplasm (OH_ETRtex)
   Etravarine Monohydroxylated (M1, M2, M3) [extracellular space] ⇌ Etravarine Monohydroxylated (M1, M2, M3) [periplasm]

829. Phenobarbital O-Glucuronide diffusion extracellular to periplasm (OH_PBL_GLCtex)
   Phenobarbital O-Glucuronide [extracellular space] ⇌ Phenobarbital O-Glucuronide [periplasm]

830. Glucuronate transport in via proton symport Phenobarbital O-Glucuronide, periplasmatic (OH_PBL_GLCt2pp)
   proton [periplasm] + Phenobarbital O-Glucuronide [periplasm] → proton [cytosol] + Phenobarbital O-Glucuronide [cytosol]

831. beta-glucuronidase reaction product export P-Hydroxyphenobarbital, periplasmatic (OH_PBLtepp)
   P-Hydroxyphenobarbital [cytosol] → P-Hydroxyphenobarbital [periplasm]

832. P-Hydroxyphenobarbital diffusion extracellular to periplasm (OH_PBLtex)
   P-Hydroxyphenobarbital [extracellular space] ⇌ P-Hydroxyphenobarbital [periplasm]

833. phenylacetate diffusion extracellular to periplasm (PACtex)
   phenylacetate [extracellular space] ⇌ phenylacetate [periplasm]

834. phenylacetate transport in via proton symporter, periplasmatic (PACt2rpp)
   proton [periplasm] + phenylacetate [periplasm] ⇌ proton [cytosol] + phenylacetate [cytosol]

835. Lead diffusion extracellular to periplasm (PBtex)
   Lead [extracellular space] ⇌ Lead [periplasm]

836. Lead (Pb+2) ABC transporter, periplasmatic (PBtpp)
   ATP [cytosol] + Water [cytosol] + Lead [cytosol] → ADP [cytosol] + proton [cytosol] + Lead [periplasm] + hydrogenphosphate [cytosol]

837. p-Cresol diffusion extracellular to periplasm (PCRESOLtex)
   p-Cresol [extracellular space] ⇌ p-Cresol [periplasm]

838. p-cresol transport via proton symport, periplasmatic (PCRESOLt2rpp)
   proton [periplasm] + p-Cresol [periplasm] ⇌ proton [cytosol] + p-Cresol [cytosol]

839. Protoheme diffusion extracellular to periplasm (PHEMEtex)
   Protoheme [extracellular space] ⇌ Protoheme [periplasm]

840. Heme transport via ABC system, periplasmatic (HEMEtipp)
   ATP [cytosol] + Water [cytosol] + Protoheme [periplasm] → ADP [cytosol] + proton [cytosol] + Protoheme [cytosol] + hydrogenphosphate [cytosol]

841. L-phenylalanine diffusion extracellular to periplasm (PHE_Ltex)
   L-phenylalanine [extracellular space] ⇌ L-phenylalanine [periplasm]

842. L-phenylalanine transport via proton symport, periplasmatic (PHEt2pp)
   proton [periplasm] + L-phenylalanine [periplasm] → proton [cytosol] + L-phenylalanine [cytosol]

843. Transport of L-Phenylalanine  via Diffusion, periplasmatic (PHEtecpp)
   L-phenylalanine [periplasm] ⇌ L-phenylalanine [cytosol]

844. 3-(3-Hydroxyphenyl)Propionate Glucuronide diffusion extracellular to periplasm (PHPPA_GLCtex)
   3-(3-Hydroxyphenyl)Propionate Glucuronide [extracellular space] ⇌ 3-(3-Hydroxyphenyl)Propionate Glucuronide [periplasm]

845. Glucuronate transport in via proton symport 3-(3-Hydroxyphenyl)Propionate Glucuronide, periplasmatic (PHPPA_GLCt2pp)
   proton [periplasm] + 3-(3-Hydroxyphenyl)Propionate Glucuronide [periplasm] → proton [cytosol] + 3-(3-Hydroxyphenyl)Propionate Glucuronide [cytosol]

846. beta-glucuronidase reaction product export 3-(3-hydroxyphenyl)propionate, periplasmatic (PHPPAtepp)
   p-hydroxyphenylpropionic acid [cytosol] → p-hydroxyphenylpropionic acid [periplasm]

847. p-hydroxyphenylpropionic acid diffusion extracellular to periplasm (PHPPAtex)
   p-hydroxyphenylpropionic acid [extracellular space] ⇌ p-hydroxyphenylpropionic acid [periplasm]

848. Phenacetin Glucuronide diffusion extracellular to periplasm (PHTN_GLCtex)
   Phenacetin Glucuronide [extracellular space] ⇌ Phenacetin Glucuronide [periplasm]

849. Glucuronate transport in via proton symport Phenacetin Glucuronide, periplasmatic (PHTN_GLCt2pp)
   proton [periplasm] + Phenacetin Glucuronide [periplasm] → proton [cytosol] + Phenacetin Glucuronide [cytosol]

850. Pimelate diffusion extracellular to periplasm (PIMEtex)
   Pimelate [extracellular space] ⇌ Pimelate [periplasm]

851. pimelate transport via diffusion, reversible, periplasmatic (PIMEtrpp)
   Pimelate [periplasm] ⇌ Pimelate [cytosol]

852. phosphate transport via ABC system, periplasmatic (PIabcpp)
   ATP [cytosol] + Water [cytosol] + hydrogenphosphate [periplasm] → ADP [cytosol] + proton [cytosol] + 2 hydrogenphosphate [cytosol]

853. PIt6b irreversible, periplasmatic (PIt6bipp)
   proton [periplasm] + hydrogenphosphate [periplasm] → proton [cytosol] + hydrogenphosphate [cytosol]

854. PIt7ir, periplasmatic (PIt7irpp)
   3 Sodium [periplasm] + hydrogenphosphate [periplasm] → 3 Sodium [cytosol] + hydrogenphosphate [cytosol]

855. hydrogenphosphate diffusion extracellular to periplasm (PItex)
   hydrogenphosphate [extracellular space] ⇌ hydrogenphosphate [periplasm]

856. (R)-Pantothenate diffusion extracellular to periplasm (PNTO_Rtex)
   (R)-Pantothenate [extracellular space] ⇌ (R)-Pantothenate [periplasm]

857. Pantothenate sodium symporter, periplasmatic (PNTOt4pp)
   Sodium [periplasm] + (R)-Pantothenate [periplasm] → Sodium [cytosol] + (R)-Pantothenate [cytosol]

858. Propionate transport via proton symport reversible, periplasmatic (PPAt2rpp)
   proton [cytosol] + Propionate [cytosol] ⇌ proton [periplasm] + Propionate [periplasm]

859. propionate diffusion extracellular to periplasm (PPAtex)
   Propionate [extracellular space] ⇌ Propionate [periplasm]

860. Diphosphate export via proton symport, periplasmatic (PPIt2epp)
   proton [cytosol] + Diphosphate [cytosol] → proton [periplasm] + Diphosphate [periplasm]

861. Diphosphate diffusion extracellular to periplasm (PPItex)
   Diphosphate [extracellular space] ⇌ Diphosphate [periplasm]

862. Phenylpropanoate diffusion extracellular to periplasm (PPPNtex)
   Phenylpropanoate [extracellular space] ⇌ Phenylpropanoate [periplasm]

863. 3-phenylpropionate transport via proton symport, reversible, periplasmatic (PPPNt2rpp)
   proton [periplasm] + Phenylpropanoate [periplasm] ⇌ proton [cytosol] + Phenylpropanoate [cytosol]

864. Probenecid Acyl Beta-D-Glucuronide diffusion extracellular to periplasm (PROB_GLCtex)
   Probenecid Acyl Beta-D-Glucuronide [extracellular space] ⇌ Probenecid Acyl Beta-D-Glucuronide [periplasm]

865. Glucuronate transport in via proton symport Probenecid Acyl Beta-D-Glucuronide, periplasmatic (PROB_GLCt2pp)
   proton [periplasm] + Probenecid Acyl Beta-D-Glucuronide [periplasm] → proton [cytosol] + Probenecid Acyl Beta-D-Glucuronide [cytosol]

866. beta-glucuronidase reaction product export Probenecid, periplasmatic (PROBtepp)
   Probenecid [cytosol] → Probenecid [periplasm]

867. Probenecid diffusion extracellular to periplasm (PROBtex)
   Probenecid [extracellular space] ⇌ Probenecid [periplasm]

868. Prontosil Glucuronide diffusion extracellular to periplasm (PRONT_GLCtex)
   Prontosil Glucuronide [extracellular space] ⇌ Prontosil Glucuronide [periplasm]

869. Glucuronate transport in via proton symport Prontosil Glucuronide, periplasmatic (PRONT_GLCt2pp)
   proton [periplasm] + Prontosil Glucuronide [periplasm] → proton [cytosol] + Prontosil Glucuronide [cytosol]

870. beta-glucuronidase reaction product export Prontosil, periplasmatic (PRONTtepp)
   Prontosil [cytosol] → Prontosil [periplasm]

871. Prontosil diffusion extracellular to periplasm (PRONTtex)
   Prontosil [extracellular space] ⇌ Prontosil [periplasm]

872. Propranolol Glucuronide diffusion extracellular to periplasm (PROPL_GLCtex)
   Propranolol Glucuronide [extracellular space] ⇌ Propranolol Glucuronide [periplasm]

873. Glucuronate transport in via proton symport Propranolol Glucuronide, periplasmatic (PROPL_GLCt2pp)
   proton [periplasm] + Propranolol Glucuronide [periplasm] → proton [cytosol] + Propranolol Glucuronide [cytosol]

874. beta-glucuronidase reaction product export Propranolol, periplasmatic (PROPLtepp)
   Propranolol [cytosol] → Propranolol [periplasm]

875. Propranolol diffusion extracellular to periplasm (PROPLtex)
   Propranolol [extracellular space] ⇌ Propranolol [periplasm]

876. L-proline diffusion extracellular to periplasm (PRO_Ltex)
   L-proline [extracellular space] ⇌ L-proline [periplasm]

877. Transport of Proline via Pat4, periplasmatic (PROPAT4tepp)
   L-proline [periplasm] ⇌ L-proline [cytosol]

878. L-proline transport via ABC system, periplasmatic (PROabcpp)
   ATP [cytosol] + Water [cytosol] + L-proline [periplasm] → ADP [cytosol] + proton [cytosol] + hydrogenphosphate [cytosol] + L-proline [cytosol]

879. L proline transport in via proton symport, periplasmatic (PROt2pp)
   proton [periplasm] + L-proline [periplasm] → proton [cytosol] + L-proline [cytosol]

880. Na+/Proline-L Symporter, periplasmatic (PROt4pp)
   Sodium [periplasm] + L-proline [periplasm] → Sodium [cytosol] + L-proline [cytosol]

881. Paroxetine Mii Glucuronide diffusion extracellular to periplasm (PRX_MII_GLCtex)
   Paroxetine Mii Glucuronide [extracellular space] ⇌ Paroxetine Mii Glucuronide [periplasm]

882. Glucuronate transport in via proton symport Paroxetine Mii Glucuronide, periplasmatic (PRX_MII_GLCt2pp)
   proton [periplasm] + Paroxetine Mii Glucuronide [periplasm] → proton [cytosol] + Paroxetine Mii Glucuronide [cytosol]

883. beta-glucuronidase reaction product export Paroxetine Mii, periplasmatic (PRX_MIItepp)
   Paroxetine Mii [cytosol] → Paroxetine Mii [periplasm]

884. Paroxetine Mii diffusion extracellular to periplasm (PRX_MIItex)
   Paroxetine Mii [extracellular space] ⇌ Paroxetine Mii [periplasm]

885. Paroxetine Mi Glucuronide diffusion extracellular to periplasm (PRX_MI_GLCtex)
   Paroxetine Mi Glucuronide [extracellular space] ⇌ Paroxetine Mi Glucuronide [periplasm]

886. Glucuronate transport in via proton symport Paroxetine Mi Glucuronide, periplasmatic (PRX_MI_GLCt2pp)
   proton [periplasm] + Paroxetine Mi Glucuronide [periplasm] → proton [cytosol] + Paroxetine Mi Glucuronide [cytosol]

887. beta-glucuronidase reaction product export Paroxetine Mi, periplasmatic (PRX_MItepp)
   Paroxetine Mi [cytosol] → Paroxetine Mi [periplasm]

888. Paroxetine Mi diffusion extracellular to periplasm (PRX_MItex)
   Paroxetine Mi [extracellular space] ⇌ Paroxetine Mi [periplasm]

889. pitavastatin-glucuronide diffusion extracellular to periplasm (PTVSTGLUCtex)
   pitavastatin-glucuronide [extracellular space] ⇌ pitavastatin-glucuronide [periplasm]

890. Glucuronate transport in via proton symport pitavastatin-glucuronide, periplasmatic (PTVSTGLUCt2pp)
   proton [periplasm] + pitavastatin-glucuronide [periplasm] → proton [cytosol] + pitavastatin-glucuronide [cytosol]

891. beta-glucuronidase reaction product export pitavastatin, periplasmatic (PTVSTtepp)
   pitavastatin [cytosol] → pitavastatin [periplasm]

892. pitavastatin diffusion extracellular to periplasm (PTVSTtex)
   pitavastatin [extracellular space] ⇌ pitavastatin [periplasm]

893. pravastatin glucuronide diffusion extracellular to periplasm (PVSGLUCtex)
   pravastatin glucuronide [extracellular space] ⇌ pravastatin glucuronide [periplasm]

894. Glucuronate transport in via proton symport pravastatin glucuronide, periplasmatic (PVSGLUCt2pp)
   proton [periplasm] + pravastatin glucuronide [periplasm] → proton [cytosol] + pravastatin glucuronide [cytosol]

895. beta-glucuronidase reaction product export pravastatin, periplasmatic (PVStepp)
   pravastatin [cytosol] → pravastatin [periplasm]

896. pravastatin diffusion extracellular to periplasm (PVStex)
   pravastatin [extracellular space] ⇌ pravastatin [periplasm]

897. Pyridoxamine diffusion extracellular to periplasm (PYDAMtex)
   Pyridoxamine [extracellular space] ⇌ Pyridoxamine [periplasm]

898. Pyridoxamine transport via ECF transporter, periplasmatic (PYDAMabcpp)
   ATP [cytosol] + Water [cytosol] + Pyridoxamine [periplasm] → ADP [cytosol] + proton [cytosol] + hydrogenphosphate [cytosol] + Pyridoxamine [cytosol]

899. Pyridoxine diffusion extracellular to periplasm (PYDXNtex)
   Pyridoxine [extracellular space] ⇌ Pyridoxine [periplasm]

900. Pyridoxine transport via ECF transporter, periplasmatic (PYDXNabcpp)
   ATP [cytosol] + Water [cytosol] + Pyridoxine [periplasm] → ADP [cytosol] + proton [cytosol] + hydrogenphosphate [cytosol] + Pyridoxine [cytosol]

901. Pyridoxal diffusion extracellular to periplasm (PYDXtex)
   Pyridoxal [extracellular space] ⇌ Pyridoxal [periplasm]

902. Pyridoxal transport via ECF transporter, periplasmatic (PYDXabcpp)
   ATP [cytosol] + Water [cytosol] + Pyridoxal [periplasm] → ADP [cytosol] + proton [cytosol] + hydrogenphosphate [cytosol] + Pyridoxal [cytosol]

903. Ubiquinone-8 diffusion extracellular to periplasm (Q8tex)
   Ubiquinone-8 [extracellular space] ⇌ Ubiquinone-8 [periplasm]

904. Lactam N-Glucuronide Of R406 diffusion extracellular to periplasm (R406_GLCtex)
   Lactam N-Glucuronide Of R406 [extracellular space] ⇌ Lactam N-Glucuronide Of R406 [periplasm]

905. Glucuronate transport in via proton symport Lactam N-Glucuronide Of R406, periplasmatic (R406_GLCt2pp)
   proton [periplasm] + Lactam N-Glucuronide Of R406 [periplasm] → proton [cytosol] + Lactam N-Glucuronide Of R406 [cytosol]

906. beta-glucuronidase reaction product export R406, periplasmatic (R406tepp)
   R406 [cytosol] → R406 [periplasm]

907. R406 diffusion extracellular to periplasm (R406tex)
   R406 [extracellular space] ⇌ R406 [periplasm]

908. Glucuronide R529 diffusion extracellular to periplasm (R529_GLCtex)
   Glucuronide R529 [extracellular space] ⇌ Glucuronide R529 [periplasm]

909. Glucuronate transport in via proton symport Glucuronide R529, periplasmatic (R529_GLCt2pp)
   proton [periplasm] + Glucuronide R529 [periplasm] → proton [cytosol] + Glucuronide R529 [cytosol]

910. beta-glucuronidase reaction product export R529, periplasmatic (R529tepp)
   R529 [cytosol] → R529 [periplasm]

911. R529 diffusion extracellular to periplasm (R529tex)
   R529 [extracellular space] ⇌ R529 [periplasm]

912. R788 (Fostamatinib) diffusion extracellular to periplasm (R788tex)
   R788 (Fostamatinib) [extracellular space] ⇌ R788 (Fostamatinib) [periplasm]

913. regorafenib-N-?î?Ö-glucuronide diffusion extracellular to periplasm (REGFNB_GLCtex)
   regorafenib-N-ß-glucuronide [extracellular space] ⇌ regorafenib-N-ß-glucuronide [periplasm]

914. Glucuronate transport in via proton symport regorafenib-glucuronide, periplasmatic (REGFNB_GLCt2pp)
   proton [periplasm] + regorafenib-N-ß-glucuronide [periplasm] → proton [cytosol] + regorafenib-N-ß-glucuronide [cytosol]

915. beta-glucuronidase reaction product export regorafenib, periplasmatic (REGFNBtepp)
   Regorafenib [cytosol] → Regorafenib [periplasm]

916. Regorafenib diffusion extracellular to periplasm (REGFNBtex)
   Regorafenib [extracellular space] ⇌ Regorafenib [periplasm]

917. Repaglinide Acyl-Beta-D-Glucuronide diffusion extracellular to periplasm (REP_GLCtex)
   Repaglinide Acyl-Beta-D-Glucuronide [extracellular space] ⇌ Repaglinide Acyl-Beta-D-Glucuronide [periplasm]

918. Glucuronate transport in via proton symport Repaglinide Acyl-Beta-D-Glucuronide, periplasmatic (REP_GLCt2pp)
   proton [periplasm] + Repaglinide Acyl-Beta-D-Glucuronide [periplasm] → proton [cytosol] + Repaglinide Acyl-Beta-D-Glucuronide [cytosol]

919. beta-glucuronidase reaction product export Repaglinide, periplasmatic (REPtepp)
   Repaglinide [cytosol] → Repaglinide [periplasm]

920. Repaglinide diffusion extracellular to periplasm (REPtex)
   Repaglinide [extracellular space] ⇌ Repaglinide [periplasm]

921. Riboflavin diffusion extracellular to periplasm (RIBFLVtex)
   Riboflavin [extracellular space] ⇌ Riboflavin [periplasm]

922. riboflavin transport in via proton symport reversible, periplasmatic (RIBFLVt2rpp)
   proton [periplasm] + Riboflavin [periplasm] ⇌ proton [cytosol] + Riboflavin [cytosol]

923. D-ribose diffusion extracellular to periplasm (RIB_Dtex)
   D-ribose [extracellular space] ⇌ D-ribose [periplasm]

924. D-ribose transport via ABC system, periplasmatic (RIBabcpp), EC 3.6.3.17
   ATP [cytosol] + Water [cytosol] + D-ribose [periplasm] → ADP [cytosol] + proton [cytosol] + hydrogenphosphate [cytosol] + D-ribose [cytosol]

925. D-ribose transport out via ABC system, periplasmatic (RIBABCtepp)
   ATP [cytosol] + Water [cytosol] + D-ribose [cytosol] → ADP [cytosol] + proton [cytosol] + hydrogenphosphate [cytosol] + D-ribose [periplasm]

926. L-Rhamnose diffusion extracellular to periplasm (RMNtex)
   L-Rhamnose [extracellular space] ⇌ L-Rhamnose [periplasm]

927. L-rhamnose transport via proton symport, periplasmatic (RMNt2pp)
   proton [periplasm] + L-Rhamnose [periplasm] ⇌ proton [cytosol] + L-Rhamnose [cytosol]

928. SKF 104557 Carbamyl Glucuronide diffusion extracellular to periplasm (RPN_104557_CB_GLCtex)
   SKF 104557 Carbamyl Glucuronide [extracellular space] ⇌ SKF 104557 Carbamyl Glucuronide [periplasm]

929. Glucuronate transport in via proton symport SKF 104557 Carbamyl Glucuronide, periplasmatic (RPN_104557_CB_GLCt2pp)
   proton [periplasm] + SKF 104557 Carbamyl Glucuronide [periplasm] → proton [cytosol] + SKF 104557 Carbamyl Glucuronide [cytosol]

930. beta-glucuronidase reaction product export SKF 104557  (N-Despropyl Ropinirole), periplasmatic (RPN_104557tepp)
   SKF 104557 (N-Despropyl Ropinirole) [cytosol] → SKF 104557 (N-Despropyl Ropinirole) [periplasm]

931. SKF 104557  (N-Despropyl Ropinirole) diffusion extracellular to periplasm (RPN_104557tex)
   SKF 104557 (N-Despropyl Ropinirole) [extracellular space] ⇌ SKF 104557 (N-Despropyl Ropinirole) [periplasm]

932. SKF 96990 Glucuronide diffusion extracellular to periplasm (RPN_96990_GLCtex)
   SKF 96990 Glucuronide [extracellular space] ⇌ SKF 96990 Glucuronide [periplasm]

933. Glucuronate transport in via proton symport SKF 96990 Glucuronide, periplasmatic (RPN_96990_GLCt2pp)
   proton [periplasm] + SKF 96990 Glucuronide [periplasm] → proton [cytosol] + SKF 96990 Glucuronide [cytosol]

934. beta-glucuronidase reaction product export SKF 96990, periplasmatic (RPN_96990tepp)
   SKF 96990 [cytosol] → SKF 96990 [periplasm]

935. SKF 96990 diffusion extracellular to periplasm (RPN_96990tex)
   SKF 96990 [extracellular space] ⇌ SKF 96990 [periplasm]

936. SKF 89124 Glucuronide diffusion extracellular to periplasm (RPN_OH_GLCtex)
   SKF 89124 Glucuronide [extracellular space] ⇌ SKF 89124 Glucuronide [periplasm]

937. Glucuronate transport in via proton symport SKF 89124 Glucuronide, periplasmatic (RPN_OH_GLCt2pp)
   proton [periplasm] + SKF 89124 Glucuronide [periplasm] → proton [cytosol] + SKF 89124 Glucuronide [cytosol]

938. beta-glucuronidase reaction product export Hydroxy Ropinirole, periplasmatic (RPN_OHtepp)
   Hydroxy Ropinirole [cytosol] → Hydroxy Ropinirole [periplasm]

939. Hydroxy Ropinirole diffusion extracellular to periplasm (RPN_OHtex)
   Hydroxy Ropinirole [extracellular space] ⇌ Hydroxy Ropinirole [periplasm]

940. rosuvastatin-glucuronide diffusion extracellular to periplasm (RSVGLUCtex)
   rosuvastatin-glucuronide [extracellular space] ⇌ rosuvastatin-glucuronide [periplasm]

941. Glucuronate transport in via proton symport rosuvastatin-glucuronide, periplasmatic (RSVGLUCt2pp)
   proton [periplasm] + rosuvastatin-glucuronide [periplasm] → proton [cytosol] + rosuvastatin-glucuronide [cytosol]

942. beta-glucuronidase reaction product export rosuvastatin, periplasmatic (RSVtepp)
   rosuvastatin [cytosol] → rosuvastatin [periplasm]

943. rosuvastatin diffusion extracellular to periplasm (RSVtex)
   rosuvastatin [extracellular space] ⇌ rosuvastatin [periplasm]

944. R-6-Hydroxywarfarin Glucuronate diffusion extracellular to periplasm (R_6OH_WARF_GLCtex)
   R-6-Hydroxywarfarin Glucuronate [extracellular space] ⇌ R-6-Hydroxywarfarin Glucuronate [periplasm]

945. Glucuronate transport in via proton symport R-6-Hydroxywarfarin Glucuronate, periplasmatic (R_6OH_WARF_GLCt2pp)
   R-6-Hydroxywarfarin Glucuronate [periplasm] + proton [periplasm] → R-6-Hydroxywarfarin Glucuronate [cytosol] + proton [cytosol]

946. beta-glucuronidase reaction product export R-6-Hydroxywarfarin, periplasmatic (R_6OH_WARFtepp)
   R-6-Hydroxywarfarin [cytosol] → R-6-Hydroxywarfarin [periplasm]

947. R-6-Hydroxywarfarin diffusion extracellular to periplasm (R_6OH_WARFtex)
   R-6-Hydroxywarfarin [extracellular space] ⇌ R-6-Hydroxywarfarin [periplasm]

948. R-7-Hydroxy Warfarin Glucuronate diffusion extracellular to periplasm (R_7OH_WARF_GLCtex)
   R-7-Hydroxy Warfarin Glucuronate [extracellular space] ⇌ R-7-Hydroxy Warfarin Glucuronate [periplasm]

949. Glucuronate transport in via proton symport R-7-Hydroxy Warfarin Glucuronate, periplasmatic (R_7OH_WARF_GLCt2pp)
   R-7-Hydroxy Warfarin Glucuronate [periplasm] + proton [periplasm] → R-7-Hydroxy Warfarin Glucuronate [cytosol] + proton [cytosol]

950. beta-glucuronidase reaction product export R-7-Hydroxywarfarin, periplasmatic (R_7OH_WARFtepp)
   R-7-Hydroxywarfarin [cytosol] → R-7-Hydroxywarfarin [periplasm]

951. R-7-Hydroxywarfarin diffusion extracellular to periplasm (R_7OH_WARFtex)
   R-7-Hydroxywarfarin [extracellular space] ⇌ R-7-Hydroxywarfarin [periplasm]

952. R-8-Hydroxywarfarin Glucuronate diffusion extracellular to periplasm (R_8OH_WARF_GLCtex)
   R-8-Hydroxywarfarin Glucuronate [extracellular space] ⇌ R-8-Hydroxywarfarin Glucuronate [periplasm]

953. Glucuronate transport in via proton symport R-8-Hydroxywarfarin Glucuronate, periplasmatic (R_8OH_WARF_GLCt2pp)
   R-8-Hydroxywarfarin Glucuronate [periplasm] + proton [periplasm] → R-8-Hydroxywarfarin Glucuronate [cytosol] + proton [cytosol]

954. beta-glucuronidase reaction product export R-8-Hydroxywarfarin, periplasmatic (R_8OH_WARFtepp)
   R-8-Hydroxywarfarin [cytosol] → R-8-Hydroxywarfarin [periplasm]

955. R-8-Hydroxywarfarin diffusion extracellular to periplasm (R_8OH_WARFtex)
   R-8-Hydroxywarfarin [extracellular space] ⇌ R-8-Hydroxywarfarin [periplasm]

956. Salicin diffusion extracellular to periplasm (SALCNtex)
   Salicin [extracellular space] ⇌ Salicin [periplasm]

957. salicin transport via PEP:Pyr PTS, periplasmatic (SALCptspp)
   Phosphoenolpyruvate [cytosol] + Salicin [periplasm] → Pyruvate [cytosol] + Salicin 6-phosphate [cytosol]

958. D-glucitol diffusion extracellular to periplasm (SBT_Dtex)
   D-glucitol [extracellular space] ⇌ D-glucitol [periplasm]

959. D sorbitol transport via PEPPyr PTS, periplasmatic (SBTptspp)
   Phosphoenolpyruvate [cytosol] + D-glucitol [periplasm] → Pyruvate [cytosol] + D-Sorbitol 6-phosphate [cytosol]

960. beta-glucuronidase reaction product export Sb-611855 (Intermediate Of M3), periplasmatic (SB_611855tepp)
   Sb-611855 (Intermediate Of M3) [cytosol] → Sb-611855 (Intermediate Of M3) [periplasm]

961. Sb-611855 (Intermediate Of M3) diffusion extracellular to periplasm (SB_611855tex)
   Sb-611855 (Intermediate Of M3) [extracellular space] ⇌ Sb-611855 (Intermediate Of M3) [periplasm]

962. beta-glucuronidase reaction product export Sb_Y (Intermediate Of M4), periplasmatic (SB_Ytepp)
   Sb_Y (Intermediate Of M4) [cytosol] → Sb_Y (Intermediate Of M4) [periplasm]